One subsystem of AGORA2 Escherichia coli Xuzhou21, a genome-scale metabolic model of Escherichia coli Xuzhou21, version 2.01: 9 reactions and 8 genes.

1. Ferrochelatase, Cytosol
   Fe2+ + Protoporphyrin => 2 H+ + Protoheme  (cytosol)
   Genes: CDCO157_RS02730

2. Heme O synthase, EC 2.5.1.-
   Farnesyl diphosphate + H2O + Protoheme => Heme O + Diphosphate  (cytosol)
   Genes: CDCO157_RS02495

3. glutamate-1-semialdehyde aminotransferase, EC 5.4.3.8
   L-Glutamate 1-semialdehyde <=> 5-Amino-4-oxopentanoate  (cytosol)
   Genes: CDCO157_RS00805

4. Porphobilinogen Synthase, EC 4.2.1.24
   2 5-Amino-4-oxopentanoate => 2 H2O + H+ + Porphobilinogen  (cytosol)
   Genes: CDCO157_RS02175

5. Hydroxymethylbilane Synthase, EC 2.5.1.61, 4.3.1.8
   H2O + 4 Porphobilinogen => Hydroxymethylbilane + 4 Ammonium  (cytosol)
   Genes: CDCO157_RS24280

6. Uroporphyrinogen-Iii Synthase, EC 4.2.1.75
   Hydroxymethylbilane => H2O + Uroporphyrinogen III  (cytosol)
   Genes: CDCO157_RS24275

7. Uroporphyrinogen Decarboxylase (Uroporphyrinogen Iii), EC 4.1.1.37
   4 H+ + Uroporphyrinogen III => 4 CO2 + Coproporphyrinogen III  (cytosol)
   Genes: CDCO157_RS25365

8. Coproporphyrinogen Oxidase (O2 Required), EC 1.3.3.3
   Coproporphyrinogen III + 2 H+ + O2 => 2 CO2 + 2 H2O + Protoporphyrinogen IX  (cytosol)
   Genes: CDCO157_RS16655

9. uroporphyrinogen decarboxylase (uroporphyrinogen I), EC 4.1.1.37
   UroporphyrinogenI + 4 H+ => 4 CO2 + Coproporphyrinogen I  (cytosol)
   Genes: CDCO157_RS25365

Subsystem: Heme synthesis